Lysine metabolism in Yersinia enterocolitica IP2222
Subsystem of AGORA2 Yersinia enterocolitica IP2222, a genome-scale metabolic model of Yersinia enterocolitica IP2222, version 2.01. It holds 17 reactions and 21 genes.

1. 2-oxodipate:lipoamide 2-oxidoreductase(decarboxylating and acceptor-succinylating)
   2-oxoadipate(2-) + Coenzyme A + Nicotinamide adenine dinucleotide => Carbon dioxide + glutaryl-CoA(5-) + Nicotinamide adenine dinucleotide - reduced  (cytosol)
   Genes: WP_019083568.1

2. 3-aminobutyryl-CoA ammonia-lyase, EC 4.3.1.14
   L-3-Aminobutyryl-CoA + proton => crotonoyl-CoA(4-) + Ammonium  (cytosol)
   Genes: WP_019083906.1

3. Lysine biosynthesis AAA pathway 2/AcetylCoA to Lysine
   N2-Acetyl-L-aminoadipyl-delta-phosphate + Nicotinamide adenine dinucleotide phosphate - reduced => N2-Acetyl-L-aminoadipate semialdehyde + Nicotinamide adenine dinucleotide phosphate + hydrogenphosphate  (cytosol)
   Genes: YEPO36_RS18480 or WP_019081568.1 or WP_019081992.1

4. N2-(D-1-carboxylethyl)-L-lysine:NADP+ oxidoreductase (L-lysine-forming)
   Water + Lysopine + Nicotinamide adenine dinucleotide phosphate <=> proton + L-lysine + Nicotinamide adenine dinucleotide phosphate - reduced + Pyruvate  (cytosol)
   Genes: YEPO36_RS01975 or WP_019079020.1

5. Lysine 2,3-aminomutase (EC 5.4.3.2)
   L-lysine <=> (3S)-3,6-Diaminohexanoate  (cytosol)
   Genes: YEPO36_RS20350

6. lysine decarboxylase, EC 4.1.1.18
   proton + L-lysine => 1,5-Diaminopentane + Carbon dioxide  (cytosol)
   Genes: WP_019082398.1 or YEPO36_RS02865

7. Lysine racemase
   L-lysine <=> D-lysine  (cytosol)
   Genes: YEPO36_RS13435 or YEPO36_RS20760

8. dihydrodipicolinate synthase, EC 4.3.3.7
   L-Aspartate 4-semialdehyde + Pyruvate => 2,3-Dihydrodipicolinate + 2 Water + proton  (cytosol)

9. Dihydrodipicolinate reductase (NADPH), reversible, EC 1.3.1.26
   2,3-Dihydrodipicolinate + proton + Nicotinamide adenine dinucleotide phosphate - reduced <=> Nicotinamide adenine dinucleotide phosphate + 2,3,4,5-Tetrahydrodipicolinate  (cytosol)

10. tetrahydrodipicolinate succinylase, EC 2.3.1.117
   Water + Succinyl-CoA + 2,3,4,5-Tetrahydrodipicolinate => Coenzyme A + N-Succinyl-2-L-amino-6-oxoheptanedioate  (cytosol)
   Genes: (YEPO36_RS02760 or WP_004391708.1) or (YEPO36_RS02760 or WP_004391708.1)

11. succinyldiaminopimelate transaminase, EC 2.6.1.17
   2-Oxoglutarate + N-Succinyl-LL-2,6-diaminoheptanedioate <=> L-glutamate + N-Succinyl-2-L-amino-6-oxoheptanedioate  (cytosol)
   Genes: YEPO36_RS18175

12. HMR 6975, EC 2.1.1.43
   S-Adenosyl-L-methionine + Peptidyl-L-lysine => Protein N6-Methyl-L-Lysine + S-Adenosyl-L-homocysteine  (cytosol)
   Genes: YEPO36_RS12875

13. S-Adenosyl-L-Methionine:Cytochrome-C-L-Lysine N6-Methyltransferase, EC 2.1.1.43
   Protein N6-Methyl-L-Lysine + S-Adenosyl-L-methionine => Protein N6,N6-dimethyl-L-lysine + S-Adenosyl-L-homocysteine  (cytosol)
   Genes: YEPO36_RS12875

14. L-2-Amino-6-oxopimelate conversion to 2,3,4,5-Tetrahydrodipicolinate (spontaneous)
   L-2-Amino-6-oxopimelate => Water + proton + 2,3,4,5-Tetrahydrodipicolinate  (cytosol)

15. succinyl-diaminopimelate desuccinylase, EC 3.5.1.18
   Water + N-Succinyl-LL-2,6-diaminoheptanedioate => LL-2,6-Diaminoheptanedioate + Succinate  (cytosol)
   Genes: YEPO36_RS14265

16. diaminopimelate epimerase, EC 5.1.1.7
   LL-2,6-Diaminoheptanedioate <=> meso-2,6-Diaminoheptanedioate  (cytosol)
   Genes: YEPO36_RS21140 or WP_005166111.1

17. diaminopimelate decarboxylase, EC 4.1.1.20
   meso-2,6-Diaminoheptanedioate + proton => Carbon dioxide + L-lysine  (cytosol)
   Genes: WP_019082449.1 or YEPO36_RS02545